# Folate biosynthesis - Mycobacterium tuberculosis variant bovis AF2122/97
KEGG pathway mbo00790
Organism: Mycobacterium tuberculosis variant bovis AF2122/97 (Prokaryotes > Bacteria > Actinomycetota > Mycobacterium)
The steps and any description are KEGG's general ones. This genome's genes are matched to them by orthology.
Class: Metabolism > Metabolism of cofactors and vitamins

Tetrahydrofolate biosynthesis, GTP => THF (module M00126, partly present)
1) GTP => Formamidopyrimidine nucleoside triphosphate. GTP + H2O <=> Formamidopyrimidine nucleoside triphosphate (R00428, EC 3.5.4.16). Catalysed by GTP cyclohydrolase IA: folE (BQ2027_MB3639C).
2) Formamidopyrimidine nucleoside triphosphate => 2,5-Diaminopyrimidine nucleoside triphosphate. Formamidopyrimidine nucleoside triphosphate + H2O <=> 2,5-Diaminopyrimidine nucleoside triphosphate + Formate (R05046, EC 3.5.4.16). Catalysed by GTP cyclohydrolase IA: folE.
3) 2,5-Diaminopyrimidine nucleoside triphosphate <=> 2,5-Diamino-6-(5'-triphosphoryl-3',4'-trihydroxy-2'-oxopentyl)-amino-4-oxopyrimidine (R05048, EC 3.5.4.16). Catalysed by GTP cyclohydrolase IA: folE.
4) 2,5-Diamino-6-(5'-triphosphoryl-3',4'-trihydroxy-2'-oxopentyl)-amino-4-oxopyrimidine => 7,8-Dihydroneopterin 3'-triphosphate. 7,8-Dihydroneopterin 3'-triphosphate + H2O <=> 2,5-Diamino-6-(5'-triphosphoryl-3',4'-trihydroxy-2'-oxopentyl)-amino-4-oxopyrimidine (R04639, EC 3.5.4.16). Catalysed by GTP cyclohydrolase IA: folE.
5) 7,8-Dihydroneopterin 3'-triphosphate => Dihydroneopterin phosphate. Reaction R04638. No gene is listed for this step.
6) Dihydroneopterin phosphate => 7,8-Dihydroneopterin. Reaction R04621. No gene is listed for this step.
7) 7,8-Dihydroneopterin => 6-(Hydroxymethyl)-7,8-dihydropterin. 7,8-Dihydroneopterin <=> Glycolaldehyde + 6-(Hydroxymethyl)-7,8-dihydropterin (R03504, EC 4.1.2.25). Catalysed by 7,8-dihydroneopterin aldolase/epimerase/oxygenase: folB (BQ2027_MB3637C).
8) 6-(Hydroxymethyl)-7,8-dihydropterin => 6-Hydroxymethyl-7,8-dihydropterin diphosphate. ATP + 6-(Hydroxymethyl)-7,8-dihydropterin <=> AMP + 6-Hydroxymethyl-7,8-dihydropterin diphosphate (R03503, EC 2.7.6.3). Catalysed by 2-amino-4-hydroxy-6-hydroxymethyldihydropteridine diphosphokinase: folK (BQ2027_MB3636C).
9) From the product of step 7: 6-(Hydroxymethyl)-7,8-dihydropterin => Dihydropteroate. 6-(Hydroxymethyl)-7,8-dihydropterin + 4-Aminobenzoate <=> Dihydropteroate + H2O (R03066, EC 2.5.1.15). Catalysed by dihydropteroate synthase: folP2 (BQ2027_MB1239), folP1 (BQ2027_MB3638C).
10) From the product of step 8: 6-Hydroxymethyl-7,8-dihydropterin diphosphate => Dihydropteroate. 6-Hydroxymethyl-7,8-dihydropterin diphosphate + 4-Aminobenzoate <=> Diphosphate + Dihydropteroate (R03067, EC 2.5.1.15). Catalysed by dihydropteroate synthase: folP2, folP1.
11) Dihydropteroate => Dihydrofolate. ATP + Dihydropteroate + L-Glutamate <=> ADP + Orthophosphate + Dihydrofolate (R02237, EC 6.3.2.12, 6.3.2.17). Catalysed by dihydrofolate synthase / folylpolyglutamate synthase: folC (BQ2027_MB2474C).
12) Dihydrofolate <=> Tetrahydrofolate. Tetrahydrofolate + NAD+ <=> Dihydrofolate + NADH + H+ (R00936, EC 1.5.1.3). Catalysed by dihydrofolate reductase: dfrA (BQ2027_MB2785C). Alternatively: Tetrahydrofolate + NADP+ <=> Dihydrofolate + NADPH + H+ (R00939, EC 1.5.1.3). Catalysed by dihydrofolate reductase: dfrA.

Molybdenum cofactor biosynthesis, GTP => molybdenum cofactor (module M00880, partly present)
1) GTP => (8S)-3',8-Cyclo-7,8-dihydroguanosine 5'-triphosphate. GTP + S-Adenosyl-L-methionine + Reduced acceptor <=> (8S)-3',8-Cyclo-7,8-dihydroguanosine 5'-triphosphate + 5'-Deoxyadenosine + L-Methionine + Acceptor (R09394, EC 4.1.99.22). Catalysed by GTP 3',8-cyclase: moaA2 (BQ2027_MB0893C), moaA1 (BQ2027_MB3136), moaA3 (BQ2027_MB3355C).
2) (8S)-3',8-Cyclo-7,8-dihydroguanosine 5'-triphosphate => Precursor Z. (8S)-3',8-Cyclo-7,8-dihydroguanosine 5'-triphosphate + H2O <=> Precursor Z + Diphosphate (R11372, EC 4.6.1.17). Catalysed by cyclic pyranopterin monophosphate synthase: moaC2 (BQ2027_MB0888), moaC1 (BQ2027_MB3138), moaC3 (BQ2027_MB3353C).
3) Precursor Z => Molybdopterin. Precursor Z + 2 Thiocarboxy-[sulfur-carrier protein] <=> Molybdopterin + 2 Sulfur-carrier protein (R09395, EC 2.8.1.12). Catalysed by molybdopterin synthase catalytic subunit: moaE2 (BQ2027_MB0890); MoaE-MoaD fusion protein: moaX (BQ2027_MB3352C).
4) Molybdopterin => Adenylated molybdopterin. Reaction R09726. No gene is listed for this step.
5) Adenylated molybdopterin => Molybdoenzyme molybdenum cofactor. Adenylated molybdopterin + Molybdate <=> Molybdoenzyme molybdenum cofactor + AMP + H2O (R09735, EC 2.10.1.1). Catalysed by molybdopterin molybdotransferase: moeA2 (BQ2027_MB0446C), moeA1 (BQ2027_MB1021).

Further reactions
* GTP => 2,5-Diamino-6-(5-phospho-D-ribosylamino)pyrimidin-4(3H)-one. GTP + 4 H2O <=> Formate + 2,5-Diamino-6-(5-phospho-D-ribosylamino)pyrimidin-4(3H)-one + 2 Orthophosphate (R00425, EC 3.5.4.25). Catalysed by 3,4-dihydroxy 2-butanone 4-phosphate synthase / GTP cyclohydrolase II: ribA1 (BQ2027_MB1975), ribA2 (BQ2027_MB1450).
* 7,8-Dihydroneopterin => 7,8-Dihydroxanthopterin. 7,8-Dihydroneopterin + Oxygen <=> 7,8-Dihydroxanthopterin + Formate + Glycolaldehyde (R11037, EC 1.13.11.81). Catalysed by 7,8-dihydroneopterin aldolase/epimerase/oxygenase: folB.
* 7,8-Dihydroneopterin <=> 7,8-Dihydromonapterin (R11073, EC 5.1.99.8). Catalysed by 7,8-dihydroneopterin aldolase/epimerase/oxygenase: folB.
* Dihydrofolate <=> Folate. Dihydrofolate + NAD+ <=> Folate + NADH + H+ (R02235, EC 1.5.1.3). Catalysed by dihydrofolate reductase: dfrA.
* Folate => Tetrahydrofolate. Tetrahydrofolate + 2 NAD+ <=> Folate + 2 NADH + 2 H+ (R00937, EC 1.5.1.3). Catalysed by dihydrofolate reductase: dfrA.
* Tetrahydrofolate <=> THF-L-glutamate. ATP + Tetrahydrofolate + L-Glutamate <=> ADP + Orthophosphate + THF-L-glutamate (R00942, EC 6.3.2.17). Catalysed by dihydrofolate synthase / folylpolyglutamate synthase: folC.
* Folate => Tetrahydrofolate. Tetrahydrofolate + 2 NADP+ <=> Folate + 2 NADPH + 2 H+ (R00940, EC 1.5.1.3). Catalysed by dihydrofolate reductase: dfrA.
* Dihydrofolate <=> Folate. Dihydrofolate + NADP+ <=> Folate + NADPH + H+ (R02236, EC 1.5.1.3). Catalysed by dihydrofolate reductase: dfrA.
* 4a-Hydroxytetrahydrobiopterin => Dihydrobiopterin. 4a-Hydroxytetrahydrobiopterin <=> Dihydrobiopterin + H2O (R04734, EC 4.2.1.96). Catalysed by 4a-hydroxytetrahydrobiopterin dehydratase: BQ2027_MB1191C, moaB1 (BQ2027_MB3137), moaB3 (BQ2027_MB3354C).
* 7,8-Dihydrobiopterin => Tetrahydrobiopterin. Tetrahydrobiopterin + NADP+ <=> 7,8-Dihydrobiopterin + NADPH + H+ (R11765, EC 1.5.1.3). Catalysed by dihydrofolate reductase: dfrA.
* Molybdoenzyme molybdenum cofactor => Guanylyl molybdenum cofactor. Molybdoenzyme molybdenum cofactor + GTP <=> Guanylyl molybdenum cofactor + Diphosphate (R11581, EC 2.7.7.77). Catalysed by molybdenum cofactor guanylyltransferase: mobA (BQ2027_MB2480C).
* Molybdoenzyme molybdenum cofactor => Cytidylyl molybdenum cofactor. Molybdoenzyme molybdenum cofactor + CTP <=> Cytidylyl molybdenum cofactor + Diphosphate (R11582, EC 2.7.7.76). Catalysed by molybdenum cofactor cytidylyltransferase: BQ2027_MB0378C, BQ2027_MB0353.
* Chorismate => 4-Amino-4-deoxychorismate. Chorismate + L-Glutamine <=> 4-Amino-4-deoxychorismate + L-Glutamate (R01716, EC 2.6.1.85). Catalysed by para-aminobenzoate synthetase component II: trpG (BQ2027_MB0013); para-aminobenzoate synthetase component I: pabB (BQ2027_MB1032C).
* 4-Amino-4-deoxychorismate => 4-Aminobenzoate. 4-Amino-4-deoxychorismate <=> 4-Aminobenzoate + Pyruvate (R05553, EC 4.1.3.38). Catalysed by 4-amino-4-deoxychorismate lyase: BQ2027_MB0835.
* THF-polyglutamate <=> THF-polyglutamate. ATP + THF-polyglutamate(n) + L-Glutamate <=> ADP + Orthophosphate + THF-polyglutamate(n+1) (R04241, EC 6.3.2.17). Catalysed by dihydrofolate synthase / folylpolyglutamate synthase: folC.
